Valine, leucine and isoleucine degradation in Legionella pneumophila
Subsystem of 446.995 (emmamglass/PATHGENN), a genome-scale metabolic model of Legionella pneumophila. It holds 19 reactions and 22 genes.
The model file names no subsystems; reactions are grouped by the subsystem or pathway that their identifiers have in BiGG, VMH, KEGG or MetaCyc, so a group may be only a fragment of its pathway.
The model names genes by KEGG entries, such as bmur:ABE28_003565. These are probably homologs, not this organism's own genes.

1. (2S,3S)-3-hydroxy-2-methylbutanoyl-CoA:NAD+ oxidoreductase (rxn35545_c), EC 1.1.1.178, 1.1.1.35
   2-methyl-3-hydroxy-butyryl-CoA + NAD <=> 2-Methylacetoacetyl-CoA + NADH + H+  (cytosol)
   Genes: bmur:ABE28_003565 or lpf:lpl1429

2. Acetyl-Coa C-Acyltransferase (rxn33120_c), EC 2.3.1.16, 2.3.1.9
   CoA + 2-Methylacetoacetyl-CoA <=> Acetyl-CoA + Propionyl-CoA  (cytosol)
   Genes: lpn:lpg1353

3. Propionyl-Coa Carboxylase (rxn20619_c), EC 6.4.1.3
   ATP + Propionyl-CoA + H2CO3 => D-methylmalonyl-CoA + ADP + Phosphate + H+  (cytosol)
   Genes: baz:BAMTA208_12270 or lpo:LPO_2296

4. Methylmalonate-Semialdehyde Dehydrogenase (Acylating) (rxn35548_c), EC 1.2.1.27
   NAD + CoA + (2S)-2-methyl-3-oxopropanoate <=> NADH + CO2 + Propionyl-CoA  (cytosol)
   Genes: lpn:lpg0129

5. (S)-3-Hydroxyisobutyryl-CoA hydro-lyase (rxn02949_c), EC 4.2.1.17
   Methacrylyl-CoA + H2O <=> (S)-3-Hydroxyisobutyryl-CoA  (cytosol)
   Genes: dex:HWD60_13890 or lpm:LP6_0860 or lpf:lpl1429

6. Unsaturated Acyl-Coa Hydratase (rxn37861_c), EC 4.2.1.17
   2-methyl-3-hydroxy-butyryl-CoA <=> Tiglyl-CoA + H2O  (cytosol)
   Genes: dex:HWD60_13890 or lpm:LP6_0860 or lpf:lpl1429

7. Isovaleryl-Coa Dehydrogenase (rxn27956_c), EC 1.3.8.4, 1.3.99.10, 1.3.99.3
   Isovaleryl-CoA + FAD <=> FADH2 + Dimethylacryloyl-CoA  (cytosol)
   Genes: lpo:LPO_1885 or mhd:Marky_0040 or lpc:LPC_2492

8. Enoyl-Coa Hydratase, 3-Hydroxyisovaleryl-Coa Forming (rxn35541_c), EC 4.2.1.17
   Dimethylacryloyl-CoA + H2O <=> 3-Hydroxyisovaleryl-CoA  (cytosol)
   Genes: dex:HWD60_13890 or lpm:LP6_0860 or lpf:lpl1429

9. Beta-Methylcrotonyl-Coa Carboxylase (rxn27997_c), EC 6.4.1.4
   ATP + H2CO3 + Dimethylacryloyl-CoA => 3-Methylglutaconyl-CoA + ADP + Phosphate + H+  (cytosol)
   Genes: lpf:lpl1793 or lpn:lpg1827

10. Methylglutaconyl-Coa Hydratase (rxn32471_c), EC 4.2.1.18
   HMG-CoA <=> H2O + 3-Methylglutaconyl-CoA  (cytosol)
   Genes: lpf:lpl1792

11. 3-Hydroxy-2-methylpropanoate:NAD+ oxidoreductase (rxn35544_c), EC 1.1.1.31, 1.1.1.35
   (2R)-3-hydroxy-2-methylpropanoate + NAD <=> (2S)-2-methyl-3-oxopropanoate + NADH + H+  (cytosol)
   Genes: lpf:lpl0127 or lpf:lpl1429

12. L-3-Amino-isobutanoate:2-oxoglutarate aminotransferase (rxn02926_c), EC 2.6.1.22
   L-3-Amino-isobutyrate + 2-Oxoglutarate <=> L-Glutamate + 3-Oxo-2-methylpropanoate  (cytosol)
   Genes: lpp:lpp0309

13. (S)-Methylmalonate semialdehyde:NAD+ oxidoreductase (rxn32720_c), EC 1.2.1.3
   3-Oxo-2-methylpropanoate + H2O + NAD <=> Methylmalonate + NADH + 2 H+  (cytosol)
   Genes: bxe:Bxe_A0172 or lpo:LPO_1336

14. L-Valine:NAD+ oxidoreductase(deaminating) (rxn01045_c), EC 1.4.1.-, 1.4.1.23, 1.4.1.9
   L-Valine + H2O + NAD <=> NADH + NH3 + H+ + 3-Methyl-2-oxobutanoate  (cytosol)
   Genes: lpn:lpg2276

15. 3-methyl-2-oxobutanoate dehydrogenase (rxn35549_c), EC 1.2.4.4
   TPP + H+ + 3-Methyl-2-oxobutanoate <=> CO2 + 2-Methyl-1-hydroxypropyl-TPP  (cytosol)
   Genes: rtr:RTCIAT899_CH13570 or lpn:lpg2581 or nba:CUN60_05185

16. 3-methyl-2-oxobutanoate dehydrogenase, 2-Methyl-1-hydroxypropyl-ThPP transforming (rxn35551_c), EC 1.2.4.4
   2-Methyl-1-hydroxypropyl-TPP + Lipoamide <=> TPP + S-(2-Methylpropionyl)-dihydrolipoamide  (cytosol)
   Genes: rtr:RTCIAT899_CH13570 or lpn:lpg2581 or nba:CUN60_05185

17. 3-methyl-2-oxobutanoate dehydrogenase, 4-Methyl-2-oxopentanoate transforming (rxn35554_c), EC 1.2.4.4
   4MOP + TPP + H+ <=> 3-Methyl-1-hydroxybutyl-TPP + CO2  (cytosol)
   Genes: rtr:RTCIAT899_CH13570 or lpn:lpg2581 or nba:CUN60_05185

18. 3-methyl-2-oxobutanoate dehydrogenase, 3-Methyl-2-oxopentanoate transforming (rxn35553_c), EC 1.2.4.4
   3MOP + TPP + H+ <=> 2-Methyl-1-hydroxybutyl-TPP + CO2  (cytosol)
   Genes: rtr:RTCIAT899_CH13570 or lpn:lpg2581 or nba:CUN60_05185

19. L-leucine:NAD+ oxidoreductase(deaminating) (rxn00804_c), EC 1.4.1.9
   L-Leucine + H2O + NAD <=> 4MOP + NADH + NH3 + H+  (cytosol)
   Genes: lpn:lpg2276

Genes: bmur:ABE28_003565, lpf:lpl1429, bxe:Bxe_A0172, lpo:LPO_1336, dex:HWD60_13890, lpm:LP6_0860, rtr:RTCIAT899_CH13570, lpn:lpg2581, nba:CUN60_05185, lpf:lpl1793, lpn:lpg1827, lpn:lpg1353, lpo:LPO_1885, mhd:Marky_0040, lpc:LPC_2492, lpf:lpl1792, baz:BAMTA208_12270, lpo:LPO_2296, lpf:lpl0127, lpn:lpg0129, lpp:lpp0309, lpn:lpg2276